# 2-Oxocarboxylic acid metabolism - Mycoplasma crocodyli
KEGG pathway mcd01210
Organism: Mycoplasma crocodyli (Prokaryotes > Bacteria > Mycoplasmatota > Mycoplasma)
Derived from the reference map by orthology, which does not show that the pathway is active here.
Class: Pathway map

[Reactions]
  2-Oxoglutarate => Succinyl-CoA. 2-Oxoglutarate + CoA + NAD+ <=> Succinyl-CoA + CO2 + NADH + H+ (R08549, EC 1.2.1.105). Catalysed by dihydrolipoyl dehydrogenase: lpdA (MCRO_0413).
  2-Oxoadipate => Glutaryl-CoA. 2-Oxoadipate + CoA + NAD+ <=> Glutaryl-CoA + CO2 + NADH + H+ (R01933, EC 1.2.1.-). Catalysed by dihydrolipoyl dehydrogenase: lpdA.
  Pyruvate => Acetyl-CoA. Pyruvate + CoA + NAD+ <=> Acetyl-CoA + CO2 + NADH + H+ (R00209, EC 1.2.1.104). Catalysed by pyruvate dehydrogenase E1 component subunit alpha: pdhA (MCRO_0410); pyruvate dehydrogenase E1 component subunit beta: pdhB (MCRO_0411); dihydrolipoyl dehydrogenase: lpdA; pyruvate dehydrogenase E2 component (dihydrolipoyllysine-residue acetyltransferase): pdhC (MCRO_0412).
  3-Methyl-2-oxobutanoic acid => 2-Methylpropanoyl-CoA. 3-Methyl-2-oxobutanoic acid + CoA + NAD+ <=> 2-Methylpropanoyl-CoA + CO2 + NADH + H+ (R01210, EC 1.2.1.25). Catalysed by dihydrolipoyl dehydrogenase: lpdA.
  (S)-3-Methyl-2-oxopentanoic acid => (S)-2-Methylbutanoyl-CoA. (S)-3-Methyl-2-oxopentanoic acid + CoA + NAD+ <=> (S)-2-Methylbutanoyl-CoA + CO2 + NADH + H+ (R03171, EC 1.2.1.25). Catalysed by dihydrolipoyl dehydrogenase: lpdA.
  4-Methyl-2-oxopentanoate => 3-Methylbutanoyl-CoA. 4-Methyl-2-oxopentanoate + CoA + NAD+ <=> 3-Methylbutanoyl-CoA + CO2 + NADH + H+ (R01651, EC 1.2.1.25). Catalysed by dihydrolipoyl dehydrogenase: lpdA.

[Modules complete in this genome]
  Pyruvate oxidation, pyruvate => acetyl-CoA (M00307)
